Lactobacillus parabuchneri strain FAM23280 (Tjmoutinho/Lactobacillus): Peptidoglycan biosynthesis
Organism: Lentilactobacillus parabuchneri
7 reactions and 7 genes.
The model file names no subsystems; reactions are grouped by the subsystem or pathway that their identifiers have in BiGG, VMH, KEGG or MetaCyc, so a group may be only a fragment of its pathway.

1. UDP-N-acetylmuramoyl-L-alanyl-D-glutamate:L-lysine gamma-ligase (ADP-forming) (rxn02009_c), EC 6.3.2.7
   ATP + L-Lysine + UDP-N-acetylmuramoyl-L-alanyl-D-glutamate <-> ADP + Phosphate + H+ + UDP-N-acetylmuramoyl-L-alanyl-D-glutamyl-L-lysine  (cytosol)
   Genes: 152331__SBML_DOT SBML_DOT__peg_._2096

2. Undecaprenyl-diphosphate phosphohydrolase (rxn03901_c), EC 3.6.1.27
   H2O + Bactoprenyl diphosphate -> Phosphate + 2 H+ + Undecaprenylphosphate  (cytosol)
   Genes: 152331__SBML_DOT SBML_DOT__peg_._982 or 152331__SBML_DOT SBML_DOT__peg_._983

3. UDPMurAc(oyl-L-Ala-D-gamma-Glu-L-Lys-D-Ala-D-Ala):undecaprenyl-phosphate phospho-N-acetylmuramoyl-pentapeptide-transferase (rxn03903_c), EC 2.7.8.13
   Undecaprenylphosphate + UDPMurAc(oyl-L-Ala-D-gamma-Glu-L-Lys-D-Ala-D-Ala) <-> UMP + MurAc(oyl-L-Ala-D-gamma-Glu-L-Lys-D-Ala-D-Ala)-diphospho- undecaprenol  (cytosol)
   Genes: 152331__SBML_DOT SBML_DOT__peg_._242

4. UDP-N-acetylmuramoyl-L-alanyl-gamma-D-glutamyl-meso-2,6-diaminopimeloyl-D-alanyl-D-alanine:undecaprenyl-phosphate phospho-N-acetylmuramoyl-pentapeptide-transferase (rxn03904_c), EC 2.7.8.13
   Undecaprenylphosphate + UDP-N-acetylmuramoyl-L-alanyl-D-glutamyl-6-carboxy-L-lysyl-D-alanyl- D-alanine <-> UMP + Undecaprenyl-diphospho-N-acetylmuramoyl-L-alanyl-D-glutamyl-meso-2-6-diaminopimeloyl-D-alanyl-D-alanine  (cytosol)
   Genes: 152331__SBML_DOT SBML_DOT__peg_._242

5. UDP-N-acetyl-D-glucosamine:undecaprenyl-diphospho-N-acetylmuramoyl-L-alanyl-gamma-D-glutamyl-meso-2,6-diaminopimeloyl-D-alanyl-D-alanine 4-beta-N-acetylglucosaminlytransferase (rxn03408_c), EC 2.4.1.227
   UDP-N-acetylglucosamine + Undecaprenyl-diphospho-N-acetylmuramoyl-L-alanyl-D-glutamyl-meso-2-6-diaminopimeloyl-D-alanyl-D-alanine <-> UDP + Undecaprenyl-diphospho-N-acetylmuramoyl--N-acetylglucosamine-L-ala-D-glu-meso-2-6-diaminopimeloyl-D-ala-D-ala  (cytosol)
   Genes: 152331__SBML_DOT SBML_DOT__peg_._240

6. UDP-N-acetyl-D-glucosamine:N-acetyl-alpha-D-muramyl(oyl-L-Ala-gamma-D-Glu-L-Lys-D-Ala-D-Ala)-diphosphoundecaprenol 4-beta-N-acetylglucosaminlytransferase (rxn03933_c), EC 2.4.1.227
   UDP-N-acetylglucosamine + MurAc(oyl-L-Ala-D-gamma-Glu-L-Lys-D-Ala-D-Ala)-diphospho- undecaprenol <-> UDP + Undecaprenyl-diphospho-N-acetylmuramoyl-(N-acetylglucosamine)-L-alanyl-gamma-D-glutamyl-L-lysyl-D-alanyl-D-alanine  (cytosol)
   Genes: 152331__SBML_DOT SBML_DOT__peg_._240

7. Undecaprenyl-diphospho-N-acetylmuramoyl-(N-acetylglucosamine)-L-alanyl-gamma-D-glutamyl-L-lysyl-D-alanyl-D-alanine:ammonia ligase (ADP-forming) (rxn03407_c), EC 6.3.5.-
   ATP + NH3 + Undecaprenyl-diphospho-N-acetylmuramoyl-(N-acetylglucosamine)-L-alanyl-gamma-D-glutamyl-L-lysyl-D-alanyl-D-alanine -> ADP + Phosphate + H+ + Undecaprenyl-diphospho-N-acetylmuramoyl-(N-acetylglucosamine)-L-alanyl-D-isoglutaminyl-L-lysyl-D-alanyl-D-alanine  (cytosol)
   Genes: 152331__SBML_DOT SBML_DOT__peg_._2105